Aromatic Compound degradation in an organism or community that the file does not name
Subsystem of SRR9220193.asm1 (Gibbons-Lab/2021_microbiome_course_data), a genome-scale metabolic model of an organism or community that the file does not name. It holds 4 reactions and 2 genes.
The model file names no subsystems; reactions are grouped by the subsystem or pathway that their identifiers have in BiGG, VMH, KEGG or MetaCyc, so a group may be only a fragment of its pathway.

reaction | equation | compartment | EC | gene rule | PMID
Benzylsuccinate synthase | Fumarate + Toluene <=> Benzylsuccinate | cytosol | 4.1.99.11 | k141_49_36 | -
2-[hydroxy(phenyl)methyl]-succinyl-CoA dehydrogenase | (Hydroxymethylphenyl)succinyl-CoA + NAD+ <=> H+ + NADH + O-Succinylbenzoyl-CoA | cytosol | - | k141_23_18 | -
Benzoylsuccinyl-CoA thiolase | CoA + 4 H+ + O-Succinylbenzoyl-CoA <=> Benzoyl-CoA + Succinyl-CoA | cytosol | - | - | -
Succinyl:benzoate CoA transferase | Benzoate + 4 H+ + Succinyl-CoA <=> Benzoyl-CoA + Succinate | cytosol | - | - | -

Genes: k141_49_36, k141_23_18